Methionine and cysteine metabolism in Citrobacter sp A1
Subsystem of AGORA2 Citrobacter sp A1, a genome-scale metabolic model of Citrobacter sp A1, version 2.01. It holds 21 reactions and 20 genes.

- L-homoserine + Succinyl-CoA -> CoA + O-Succinyl-L-homoserine in the cytosol. homoserine O-succinyltransferase (EC 2.3.1.46), encoded by WYG_RS03140.
- L-cysteine + O-Succinyl-L-homoserine <-> L-cystathionine + H+ + Succinate in the cytosol. O-succinylhomoserine lyase reversible (EC 4.2.99.9), encoded by WYG_RS08190.
- L-cystathionine + H2O -> L-homocysteine + Ammonium + Pyruvate in the cytosol. cystathionine b-lyase (EC 4.4.1.8), encoded by WYG_RS12755 or WYG_RS17145.
- S-Adenosyl-L-methionine + L-homocysteine -> S-Adenosyl-L-homocysteine + H+ + L-methionine in the cytosol. homocysteine S-methyltransferase (EC 2.1.1.10), encoded by WYG_RS18240.
- 5 Methyltetrahydropteroyltri L glutamate + S-Adenosyl-L-homocysteine + H+ <-> S-Adenosyl-L-methionine + Tetrahydropteroyltri L glutamate in the cytosol. Methyltransferase (EC 2.1.1.-), encoded by WYG_RS25145 or WYG_RS07780.
- S-Adenosyl-L-homocysteine + H2O <-> Adenine + S-Ribosyl-L-homocysteine in the cytosol. S-adenosylhomocysteine nucleosidase reversible (EC 3.2.2.9), encoded by WYG_RS13820 and WYG_RS13820.
- S-Ribosyl-L-homocysteine -> 4,5-dihydroxy-2,3-pentanedione + L-homocysteine in the cytosol. S-ribosylhomocysteine cleavage enzyme (EC 4.4.1.21), encoded by WYG_RS16040.
- L-homocysteine + S-Methyl-L-methionine -> H+ + 2 L-methionine in the cytosol. Homocysteine Methyltransferase (EC 2.1.1.10), encoded by WYG_RS18240.
- ATP + H2O + L-methionine -> S-Adenosyl-L-methionine + phosphate + Diphosphate in the cytosol. Methionine Adenosyltransferase (EC 2.5.1.6), encoded by WYG_RS16810.
- L-Methionine Sulfoxide + Reduced thioredoxin <-> H2O + L-methionine + Oxidized thioredoxin in the cytosol. L-methionine-S-oxide reductase, reversible (EC 1.8.4.13, 1.8.4.14), encoded by WYG_RS09200.
- 5-Methyltetrahydrofolate + L-homocysteine <-> H+ + L-methionine + 5,6,7,8-Tetrahydrofolate in the cytosol. 5-MethyltetrahydrofolateL-homocysteine S-methyltransferase (EC 2.1.1.13), encoded by WYG_RS03165.
- O-Acetyl-L-serine + Reduced thioredoxin + thiosulfate(2-) <-> Acetate + L-cysteine + H+ + Sulfite + Oxidized thioredoxin in the cytosol. cysteine synthase (Thiosulfate) (EC 2.5.1.47), encoded by WYG_RS22895.
- L-cysteine + H2O -> Hydrogen sulfide + Ammonium + Pyruvate in the cytosol. Cysteine Desulfhydrase (EC 4.4.1.1), encoded by WYG_RS17145 or WYG_RS12755.
- O-Acetyl-L-serine + Hydrogen sulfide -> Acetate + L-cysteine + H+ in the cytosol. cysteine synthase (EC 2.5.1.47), encoded by WYG_RS22895 or WYG_RS22935.
- O-Acetyl-L-homoserine + L-cysteine -> Acetate + L-cystathionine + H+ in the cytosol. O-Acetyl-L-homoserine succinate-lyase (adding cysteine) (EC 2.5.1.48), encoded by WYG_RS08190.
- 5 Methyltetrahydropteroyltri L glutamate + L-homocysteine -> L-methionine + Tetrahydropteroyltri L glutamate in the cytosol. 5 methyltetrahydropteroyltriglutamate homocysteine S methyltransferase (EC 2.1.1.14), encoded by WYG_RS25145 or WYG_RS07780.
- H2O + O-Succinyl-L-homoserine <-> 2-Oxobutanoate + H+ + Ammonium + Succinate in the cytosol. O-succinylhomoserine lyase (elimination), reversible (EC 4.2.99.9), encoded by WYG_RS08190.
- Phosphoadenosine phosphosulfate + Reduced thioredoxin -> 2 H+ + adenosine 3,5-bismonophosphate(4-) + Sulfite + Oxidized thioredoxin in the cytosol. RE3009C, encoded by unknown gene and WYG_RS09950.
- Acetyl-CoA + L-serine -> O-Acetyl-L-serine + CoA in the cytosol. Serine acetyltransferase (EC 2.3.1.30), encoded by WYG_RS14460.
- 2-keto-4-methylthiobutyrate + L-glutamate -> 2-Oxoglutarate + L-methionine in the cytosol. 2-keto-4-methylthiobutyrate transamination (EC 2.6.1.5, 2.6.1.57), encoded by WYG_RS22525.
- L-serine -> Ammonium + Pyruvate in the cytosol. L-Serine Ammonia-Lyase Ec:4.3.1.17, encoded by (WYG_RS10550 or WYG_RS14125 or WYG_RS17720) and (WYG_RS10550 or WYG_RS14125 or WYG_RS17720).

Genes: WYG_RS25145, WYG_RS07780, WYG_RS13820, WYG_RS17145, WYG_RS12755, WYG_RS22895, WYG_RS22935, WYG_RS18240, WYG_RS03140, WYG_RS16810, WYG_RS08190, WYG_RS09200, WYG_RS03165, WYG_RS09950, WYG_RS16040, WYG_RS14460, WYG_RS22525, WYG_RS10550, WYG_RS14125, WYG_RS17720